Published model iBT721_fixed: Tetrahydramethanopterin Biosynthesis
Organism: Lactiplantibacillus plantarum WCFS1
1 reaction and 1 gene.
The model file names no subsystems; reactions are grouped by the subsystem or pathway that their identifiers have in BiGG, VMH, KEGG or MetaCyc, so a group may be only a fragment of its pathway.

- 2-Amino-4-hydroxy-6-hydroxymethyl-7,8-dihydropteridine diphosphate + 4-Aminobenzoate -> Dihydropteroate + Diphosphate in the cytosol. dihydropteroate synthase, encoded by lp_3294.